clo.ace.001 (qks1lver/mass): Ubiquinone biosynthesis
Organism: Clostridium acetobutylicum ATCC 824
7 reactions and 3 genes.

1. isochorismate synthase, EC 5.4.4.2
   Chorismate <-> Isochorismate  (cytoplasm)
   Genes: Unassigned

2. Unassigned, EC 2.5.1.64
   H+ + 2-Oxoglutarate + Isochorismate -> Pyruvate + CO2 + (1R,6R)-6-Hydroxy-2-succinylcyclohexa-2,4-diene-1-carboxylate  (cytoplasm)
   Genes: Unassigned

3. Unassigned, EC 4.2.1.-
   (1R,6R)-6-Hydroxy-2-succinylcyclohexa-2,4-diene-1-carboxylate -> H2O + 2-Succinylbenzoate  (cytoplasm)
   Genes: CAC3571

4. o-succinylbenzoate---CoA ligase, EC 6.2.1.26
   ATP + CoA + 2-Succinylbenzoate <-> 0.21 H+ + Diphosphate + AMP + 2-Succinylbenzoyl-CoA  (cytoplasm)
   Genes: Unassigned

5. 1,4-dihydroxy-2-naphthoyl-CoA synthase, EC 4.1.3.36
   2-Succinylbenzoyl-CoA -> 0.01 H+ + CoA + 1,4-Dihydroxy-2-naphthoate  (cytoplasm)
   Genes: Unassigned

6. Unassigned, EC 2.5.1.-
   0.63 H+ + all-trans-Octaprenyl diphosphate + 1,4-Dihydroxy-2-naphthoate -> CO2 + Diphosphate + 2-Demethylmenaquinone  (cytoplasm)
   Genes: Unassigned

7. Unassigned, EC 2.1.1.-
   S-Adenosyl-L-methionine + 2-Demethylmenaquinone <-> S-Adenosyl-L-homocysteine + Menaquinone  (cytoplasm)
   Genes: CAC0523|CAC0700|CAC1284|CAC1435|CAC2132|CAC2784|CAC2885|CAC2986|CAC3154

Genes: Unassigned, CAC3571, CAC0523|CAC0700|CAC1284|CAC1435|CAC2132|CAC2784|CAC2885|CAC2986|CAC3154